Squalene and cholesterol synthesis in Enterococcus faecalis 7330257 1
Subsystem of AGORA2 Enterococcus faecalis 7330257 1, a genome-scale metabolic model of Enterococcus faecalis 7330257 1, version 2.01. It holds 5 reactions and 5 genes.

1. Hydroxymethylglutaryl CoA synthase (HMGCOAS), EC 2.3.3.10
   CoA + H+ + Hydroxymethylglutaryl-CoA ⇌ Acetoacetyl-CoA + Acetyl-CoA + H2O  (cytosol)
   Genes: Q9W_RS04945
   MetaNetX MNXR100660

2. Mevalonate Kinase (ATP) Cytosol (MEVK1c)
   ATP + (R)-mevalonate → (R)-5-phosphonatomevalonate(3-) + ADP + H+  (cytosol)
   Genes: Q9W_RS11570
   MetaNetX MNXR3507

3. Phosphomevalonate Kinase, Cytosol (PMEVKc)
   (R)-5-phosphonatomevalonate(3-) + ATP → (R)-5-Diphosphomevalonate + ADP  (cytosol)
   Genes: Q9W_RS11580
   MetaNetX MNXR69766

4. Diphosphomevalonate Decarboxylase, Cytosol (DPMVDc)
   (R)-5-Diphosphomevalonate + ATP → ADP + CO2 + Isopentenyl diphosphate + phosphate  (cytosol)
   Genes: Q9W_RS11575
   MetaNetX MNXR68753

5. Isopentenyl-Diphosphate D-Isomerase (IPDDI), EC 5.3.3.2
   Isopentenyl diphosphate ⇌ Dimethylallyl diphosphate  (cytosol)
   Genes: Q9W_RS11585
   Rhea 23287; KEGG R01123; MetaNetX MNXR100796

Genes: Q9W_RS11575, Q9W_RS04945, Q9W_RS11585, Q9W_RS11570, Q9W_RS11580